Chloroalkane and chloroalkene degradation - Arthrobacter sp. YN
KEGG pathway arn00625
Organism: Arthrobacter sp. YN (Prokaryotes > Bacteria > Actinomycetota > Arthrobacter)
Projected from a reference pathway through KEGG orthologs, so not all of it need apply to this organism.
Only part of this genome's gene assignments is listed here.
Class: Metabolism > Xenobiotics biodegradation and metabolism

Reactions
* Formaldehyde => Formate. Formaldehyde + NAD+ + H2O <=> Formate + NADH + H+ (R00604, EC 1.2.1.46). Catalysed by glutathione-independent formaldehyde dehydrogenase: fdhA (CGK93_02450), CGK93_11400.
* Chloroacetic acid => Glycolate. Chloroacetic acid + H2O <=> Glycolate + Hydrochloric acid (R05287, EC 3.8.1.3). Catalysed by haloacetate dehalogenase: CGK93_20960.
* trans-3-Chloro-2-propene-1-ol => trans-3-Chloroallyl aldehyde. trans-3-Chloro-2-propene-1-ol + NAD+ <=> trans-3-Chloroallyl aldehyde + NADH + H+ (R05233, EC 1.1.1.1). Catalysed by alcohol dehydrogenase, propanol-preferring: CGK93_17405, CGK93_20310.
* cis-3-Chloro-2-propene-1-ol => cis-3-Chloroallyl aldehyde. cis-3-Chloro-2-propene-1-ol + NAD+ <=> cis-3-Chloroallyl aldehyde + NADH + H+ (R05234, EC 1.1.1.1). Catalysed by alcohol dehydrogenase, propanol-preferring: CGK93_17405, CGK93_20310.
